Fatty acid metabolism - Hyphomonadaceae bacterium UKL13-1
KEGG pathway hbc01212
Organism: Hyphomonadaceae bacterium UKL13-1 (Prokaryotes > Bacteria > Alphaproteobacteria > unclassified Hyphomonadaceae)
Derived from the reference map by orthology, which does not show that the pathway is active here.
Class: Pathway map

## Fatty acid biosynthesis, elongation (module M00083, complete in this genome)
1) Acetyl-[acyl-carrier protein] + Malonyl-[acyl-carrier protein] => Acetoacetyl-[acp]. Acetyl-[acyl-carrier protein] + Malonyl-[acyl-carrier protein] <=> Acetoacetyl-[acp] + CO2 + Acyl-carrier protein (R04355, EC 2.3.1.179, 2.3.1.41). Catalysed by 3-oxoacyl-[acyl-carrier-protein] synthase I: AEM38_03335; 3-oxoacyl-[acyl-carrier-protein] synthase II: AEM38_07875.
2) Acetoacetyl-[acp] => (3R)-3-Hydroxybutanoyl-[acyl-carrier protein]. (3R)-3-Hydroxybutanoyl-[acyl-carrier protein] + NADP+ <=> Acetoacetyl-[acp] + NADPH + H+ (R04533, EC 1.1.1.100). Catalysed by 3-oxoacyl-[acyl-carrier protein] reductase: AEM38_03555, AEM38_07885.
3) (3R)-3-Hydroxybutanoyl-[acyl-carrier protein] => But-2-enoyl-[acyl-carrier protein]. (3R)-3-Hydroxybutanoyl-[acyl-carrier protein] <=> But-2-enoyl-[acyl-carrier protein] + H2O (R04428, EC 4.2.1.59). Catalysed by 3-hydroxyacyl-[acyl-carrier protein] dehydratase / trans-2-decenoyl-[acyl-carrier protein] isomerase: AEM38_03340; 3-hydroxyacyl-[acyl-carrier-protein] dehydratase: AEM38_08840.
4) But-2-enoyl-[acyl-carrier protein] => Butyryl-[acp]. Butyryl-[acp] + NAD+ <=> But-2-enoyl-[acyl-carrier protein] + NADH + H+ (R04429, EC 1.3.1.9). Catalysed by enoyl-[acyl-carrier protein] reductase I: AEM38_01650; enoyl-[acyl-carrier protein] reductase II: AEM38_03515, AEM38_04995. Alternatively: Butyryl-[acp] + NADP+ <=> But-2-enoyl-[acyl-carrier protein] + NADPH + H+ (R04430, EC 1.3.1.10). Catalysed by enoyl-[acyl-carrier protein] reductase I: AEM38_01650.
5) Butyryl-[acp] + Malonyl-[acyl-carrier protein] => 3-Oxohexanoyl-[acp]. Butyryl-[acp] + Malonyl-[acyl-carrier protein] <=> 3-Oxohexanoyl-[acp] + CO2 + Acyl-carrier protein (R04952, EC 2.3.1.179, 2.3.1.41). Catalysed by 3-oxoacyl-[acyl-carrier-protein] synthase I: AEM38_03335; 3-oxoacyl-[acyl-carrier-protein] synthase II: AEM38_07875.
6) 3-Oxohexanoyl-[acp] => (3R)-3-Hydroxyhexanoyl-[acyl-carrier protein]. (3R)-3-Hydroxyhexanoyl-[acyl-carrier protein] + NADP+ <=> 3-Oxohexanoyl-[acp] + NADPH + H+ (R04953, EC 1.1.1.100). Catalysed by 3-oxoacyl-[acyl-carrier protein] reductase: AEM38_03555, AEM38_07885.
7) (3R)-3-Hydroxyhexanoyl-[acyl-carrier protein] => trans-Hex-2-enoyl-[acp]. (3R)-3-Hydroxyhexanoyl-[acyl-carrier protein] <=> trans-Hex-2-enoyl-[acp] + H2O (R04954, EC 4.2.1.59). Catalysed by 3-hydroxyacyl-[acyl-carrier protein] dehydratase / trans-2-decenoyl-[acyl-carrier protein] isomerase: AEM38_03340; 3-hydroxyacyl-[acyl-carrier-protein] dehydratase: AEM38_08840.
8) trans-Hex-2-enoyl-[acp] => Hexanoyl-[acp]. Hexanoyl-[acp] + NAD+ <=> trans-Hex-2-enoyl-[acp] + NADH + H+ (R04955, EC 1.3.1.9). Catalysed by enoyl-[acyl-carrier protein] reductase I: AEM38_01650; enoyl-[acyl-carrier protein] reductase II: AEM38_03515, AEM38_04995. Alternatively: Hexanoyl-[acp] + NADP+ <=> trans-Hex-2-enoyl-[acp] + NADPH + H+ (R04956, EC 1.3.1.10). Catalysed by enoyl-[acyl-carrier protein] reductase I: AEM38_01650.
9) Hexanoyl-[acp] + Malonyl-[acyl-carrier protein] => 3-Oxooctanoyl-[acp]. Hexanoyl-[acp] + Malonyl-[acyl-carrier protein] <=> 3-Oxooctanoyl-[acp] + CO2 + Acyl-carrier protein (R04957, EC 2.3.1.179, 2.3.1.41). Catalysed by 3-oxoacyl-[acyl-carrier-protein] synthase I: AEM38_03335; 3-oxoacyl-[acyl-carrier-protein] synthase II: AEM38_07875.
10) 3-Oxooctanoyl-[acp] => (3R)-3-Hydroxyoctanoyl-[acyl-carrier protein]. (3R)-3-Hydroxyoctanoyl-[acyl-carrier protein] + NADP+ <=> 3-Oxooctanoyl-[acp] + NADPH + H+ (R04536, EC 1.1.1.100). Catalysed by 3-oxoacyl-[acyl-carrier protein] reductase: AEM38_03555, AEM38_07885.
11) (3R)-3-Hydroxyoctanoyl-[acyl-carrier protein] => trans-Oct-2-enoyl-[acp]. (3R)-3-Hydroxyoctanoyl-[acyl-carrier protein] <=> trans-Oct-2-enoyl-[acp] + H2O (R04537, EC 4.2.1.59). Catalysed by 3-hydroxyacyl-[acyl-carrier protein] dehydratase / trans-2-decenoyl-[acyl-carrier protein] isomerase: AEM38_03340; 3-hydroxyacyl-[acyl-carrier-protein] dehydratase: AEM38_08840.
12) trans-Oct-2-enoyl-[acp] => Octanoyl-[acp]. Octanoyl-[acp] + NAD+ <=> trans-Oct-2-enoyl-[acp] + NADH + H+ (R04958, EC 1.3.1.9). Catalysed by enoyl-[acyl-carrier protein] reductase I: AEM38_01650; enoyl-[acyl-carrier protein] reductase II: AEM38_03515, AEM38_04995. Alternatively: Octanoyl-[acp] + NADP+ <=> trans-Oct-2-enoyl-[acp] + NADPH + H+ (R04959, EC 1.3.1.10). Catalysed by enoyl-[acyl-carrier protein] reductase I: AEM38_01650.
13) Octanoyl-[acp] + Malonyl-[acyl-carrier protein] => 3-Oxodecanoyl-[acp]. Octanoyl-[acp] + Malonyl-[acyl-carrier protein] <=> 3-Oxodecanoyl-[acp] + CO2 + Acyl-carrier protein (R04960, EC 2.3.1.179, 2.3.1.41). Catalysed by 3-oxoacyl-[acyl-carrier-protein] synthase I: AEM38_03335; 3-oxoacyl-[acyl-carrier-protein] synthase II: AEM38_07875.
14) 3-Oxodecanoyl-[acp] => (3R)-3-Hydroxydecanoyl-[acyl-carrier protein]. (3R)-3-Hydroxydecanoyl-[acyl-carrier protein] + NADP+ <=> 3-Oxodecanoyl-[acp] + NADPH (R04534, EC 1.1.1.100). Catalysed by 3-oxoacyl-[acyl-carrier protein] reductase: AEM38_03555, AEM38_07885.
15) (3R)-3-Hydroxydecanoyl-[acyl-carrier protein] => trans-Dec-2-enoyl-[acp]. (3R)-3-Hydroxydecanoyl-[acyl-carrier protein] <=> trans-Dec-2-enoyl-[acp] + H2O (R04535, EC 4.2.1.59). Catalysed by 3-hydroxyacyl-[acyl-carrier protein] dehydratase / trans-2-decenoyl-[acyl-carrier protein] isomerase: AEM38_03340; 3-hydroxyacyl-[acyl-carrier-protein] dehydratase: AEM38_08840.
16) trans-Dec-2-enoyl-[acp] => Decanoyl-[acp]. Decanoyl-[acp] + NAD+ <=> trans-Dec-2-enoyl-[acp] + NADH + H+ (R04961, EC 1.3.1.9). Catalysed by enoyl-[acyl-carrier protein] reductase I: AEM38_01650; enoyl-[acyl-carrier protein] reductase II: AEM38_03515, AEM38_04995. Alternatively: Decanoyl-[acp] + NADP+ <=> trans-Dec-2-enoyl-[acp] + NADPH + H+ (R04962, EC 1.3.1.10). Catalysed by enoyl-[acyl-carrier protein] reductase I: AEM38_01650.
17) Decanoyl-[acp] + Malonyl-[acyl-carrier protein] => 3-Oxododecanoyl-[acp]. Decanoyl-[acp] + Malonyl-[acyl-carrier protein] <=> 3-Oxododecanoyl-[acp] + CO2 + Acyl-carrier protein (R04963, EC 2.3.1.179, 2.3.1.41). Catalysed by 3-oxoacyl-[acyl-carrier-protein] synthase I: AEM38_03335; 3-oxoacyl-[acyl-carrier-protein] synthase II: AEM38_07875.
18) 3-Oxododecanoyl-[acp] => (3R)-3-Hydroxydodecanoyl-[acyl-carrier protein]. (3R)-3-Hydroxydodecanoyl-[acyl-carrier protein] + NADP+ <=> 3-Oxododecanoyl-[acp] + NADPH + H+ (R04964, EC 1.1.1.100). Catalysed by 3-oxoacyl-[acyl-carrier protein] reductase: AEM38_03555, AEM38_07885.
19) (3R)-3-Hydroxydodecanoyl-[acyl-carrier protein] => trans-Dodec-2-enoyl-[acp]. (3R)-3-Hydroxydodecanoyl-[acyl-carrier protein] <=> trans-Dodec-2-enoyl-[acp] + H2O (R04965, EC 4.2.1.59). Catalysed by 3-hydroxyacyl-[acyl-carrier protein] dehydratase / trans-2-decenoyl-[acyl-carrier protein] isomerase: AEM38_03340; 3-hydroxyacyl-[acyl-carrier-protein] dehydratase: AEM38_08840.
20) trans-Dodec-2-enoyl-[acp] => Dodecanoyl-[acyl-carrier protein]. Dodecanoyl-[acyl-carrier protein] + NAD+ <=> trans-Dodec-2-enoyl-[acp] + NADH + H+ (R04724, EC 1.3.1.9). Catalysed by enoyl-[acyl-carrier protein] reductase I: AEM38_01650; enoyl-[acyl-carrier protein] reductase II: AEM38_03515, AEM38_04995. Alternatively: Dodecanoyl-[acyl-carrier protein] + NADP+ <=> trans-Dodec-2-enoyl-[acp] + NADPH + H+ (R04725, EC 1.3.1.10). Catalysed by enoyl-[acyl-carrier protein] reductase I: AEM38_01650.
21) Dodecanoyl-[acyl-carrier protein] + Malonyl-[acyl-carrier protein] => 3-Oxotetradecanoyl-[acp]. Dodecanoyl-[acyl-carrier protein] + Malonyl-[acyl-carrier protein] <=> 3-Oxotetradecanoyl-[acp] + CO2 + Acyl-carrier protein (R04726, EC 2.3.1.179, 2.3.1.41). Catalysed by 3-oxoacyl-[acyl-carrier-protein] synthase I: AEM38_03335; 3-oxoacyl-[acyl-carrier-protein] synthase II: AEM38_07875.
22) 3-Oxotetradecanoyl-[acp] => (3R)-3-Hydroxytetradecanoyl-[acyl-carrier protein]. (3R)-3-Hydroxytetradecanoyl-[acyl-carrier protein] + NADP+ <=> 3-Oxotetradecanoyl-[acp] + NADPH + H+ (R04566, EC 1.1.1.100). Catalysed by 3-oxoacyl-[acyl-carrier protein] reductase: AEM38_03555, AEM38_07885.
23) (3R)-3-Hydroxytetradecanoyl-[acyl-carrier protein] => trans-Tetradec-2-enoyl-[acp]. (3R)-3-Hydroxytetradecanoyl-[acyl-carrier protein] <=> trans-Tetradec-2-enoyl-[acp] + H2O (R04568, EC 4.2.1.59). Catalysed by 3-hydroxyacyl-[acyl-carrier protein] dehydratase / trans-2-decenoyl-[acyl-carrier protein] isomerase: AEM38_03340; 3-hydroxyacyl-[acyl-carrier-protein] dehydratase: AEM38_08840.
24) trans-Tetradec-2-enoyl-[acp] => Tetradecanoyl-[acp]. Tetradecanoyl-[acp] + NAD+ <=> trans-Tetradec-2-enoyl-[acp] + NADH + H+ (R04966, EC 1.3.1.9). Catalysed by enoyl-[acyl-carrier protein] reductase I: AEM38_01650; enoyl-[acyl-carrier protein] reductase II: AEM38_03515, AEM38_04995. Alternatively: Tetradecanoyl-[acp] + NADP+ <=> trans-Tetradec-2-enoyl-[acp] + NADPH + H+ (R04967, EC 1.3.1.10). Catalysed by enoyl-[acyl-carrier protein] reductase I: AEM38_01650.
25) Tetradecanoyl-[acp] + Malonyl-[acyl-carrier protein] => 3-Oxohexadecanoyl-[acp]. Tetradecanoyl-[acp] + Malonyl-[acyl-carrier protein] <=> 3-Oxohexadecanoyl-[acp] + CO2 + Acyl-carrier protein (R04968, EC 2.3.1.179, 2.3.1.41). Catalysed by 3-oxoacyl-[acyl-carrier-protein] synthase I: AEM38_03335; 3-oxoacyl-[acyl-carrier-protein] synthase II: AEM38_07875.
26) 3-Oxohexadecanoyl-[acp] => (3R)-3-Hydroxypalmitoyl-[acyl-carrier protein]. (3R)-3-Hydroxypalmitoyl-[acyl-carrier protein] + NADP+ <=> 3-Oxohexadecanoyl-[acp] + NADPH + H+ (R04543, EC 1.1.1.100). Catalysed by 3-oxoacyl-[acyl-carrier protein] reductase: AEM38_03555, AEM38_07885.
27) (3R)-3-Hydroxypalmitoyl-[acyl-carrier protein] => trans-Hexadec-2-enoyl-[acp]. (3R)-3-Hydroxypalmitoyl-[acyl-carrier protein] <=> trans-Hexadec-2-enoyl-[acp] + H2O (R04544, EC 4.2.1.59). Catalysed by 3-hydroxyacyl-[acyl-carrier protein] dehydratase / trans-2-decenoyl-[acyl-carrier protein] isomerase: AEM38_03340; 3-hydroxyacyl-[acyl-carrier-protein] dehydratase: AEM38_08840.
28) trans-Hexadec-2-enoyl-[acp] => Hexadecanoyl-[acp]. Hexadecanoyl-[acp] + NAD+ <=> trans-Hexadec-2-enoyl-[acp] + NADH + H+ (R04969, EC 1.3.1.9). Catalysed by enoyl-[acyl-carrier protein] reductase I: AEM38_01650; enoyl-[acyl-carrier protein] reductase II: AEM38_03515, AEM38_04995. Alternatively: Hexadecanoyl-[acp] + NADP+ <=> trans-Hexadec-2-enoyl-[acp] + NADPH + H+ (R04970, EC 1.3.1.10). Catalysed by enoyl-[acyl-carrier protein] reductase I: AEM38_01650.

## beta-Oxidation (module M00087, complete in this genome)
1) Palmitoyl-CoA => trans-Hexadec-2-enoyl-CoA. Palmitoyl-CoA + FAD <=> trans-Hexadec-2-enoyl-CoA + FADH2 (R01279, EC 1.3.8.7, 1.3.8.8). Catalysed by acyl-CoA dehydrogenase: AEM38_06460, AEM38_09040, AEM38_11000, AEM38_11215; long-chain-acyl-CoA dehydrogenase: AEM38_04095.
2) trans-Hexadec-2-enoyl-CoA <=> (S)-3-Hydroxyhexadecanoyl-CoA. (S)-3-Hydroxyhexadecanoyl-CoA <=> trans-Hexadec-2-enoyl-CoA + H2O (R04738, EC 4.2.1.17). Catalysed by enoyl-CoA hydratase: AEM38_10715; 3-hydroxyacyl-CoA dehydrogenase / enoyl-CoA hydratase / 3-hydroxybutyryl-CoA epimerase: AEM38_04070.
3) (S)-3-Hydroxyhexadecanoyl-CoA <=> 3-Oxopalmitoyl-CoA. (S)-3-Hydroxyhexadecanoyl-CoA + NAD+ <=> 3-Oxopalmitoyl-CoA + NADH + H+ (R04737, EC 1.1.1.35). Catalysed by 3-hydroxyacyl-CoA dehydrogenase / enoyl-CoA hydratase / 3-hydroxybutyryl-CoA epimerase: AEM38_04070.
4) 3-Oxopalmitoyl-CoA <=> Tetradecanoyl-CoA + Acetyl-CoA. Reaction R03991. No gene is listed for this step.
5) Tetradecanoyl-CoA => trans-Tetradec-2-enoyl-CoA. Tetradecanoyl-CoA + FAD <=> trans-Tetradec-2-enoyl-CoA + FADH2 (R03990, EC 1.3.8.7, 1.3.8.8). Catalysed by acyl-CoA dehydrogenase: AEM38_06460, AEM38_09040, AEM38_11000, AEM38_11215; long-chain-acyl-CoA dehydrogenase: AEM38_04095.
6) trans-Tetradec-2-enoyl-CoA <=> (S)-3-Hydroxytetradecanoyl-CoA. (S)-3-Hydroxytetradecanoyl-CoA <=> trans-Tetradec-2-enoyl-CoA + H2O (R04740, EC 4.2.1.17). Catalysed by enoyl-CoA hydratase: AEM38_10715; 3-hydroxyacyl-CoA dehydrogenase / enoyl-CoA hydratase / 3-hydroxybutyryl-CoA epimerase: AEM38_04070.
7) (S)-3-Hydroxytetradecanoyl-CoA <=> 3-Oxotetradecanoyl-CoA. (S)-3-Hydroxytetradecanoyl-CoA + NAD+ <=> 3-Oxotetradecanoyl-CoA + NADH (R04739, EC 1.1.1.35). Catalysed by 3-hydroxyacyl-CoA dehydrogenase / enoyl-CoA hydratase / 3-hydroxybutyryl-CoA epimerase: AEM38_04070.
8) 3-Oxotetradecanoyl-CoA <=> Lauroyl-CoA + Acetyl-CoA. Reaction R03858. No gene is listed for this step.
9) Lauroyl-CoA => 2-trans-Dodecenoyl-CoA. Lauroyl-CoA + FAD <=> 2-trans-Dodecenoyl-CoA + FADH2 (R03857, EC 1.3.8.7, 1.3.8.8). Catalysed by acyl-CoA dehydrogenase: AEM38_06460, AEM38_09040, AEM38_11000, AEM38_11215; long-chain-acyl-CoA dehydrogenase: AEM38_04095.
10) 2-trans-Dodecenoyl-CoA <=> (S)-3-Hydroxydodecanoyl-CoA. (S)-3-Hydroxydodecanoyl-CoA <=> 2-trans-Dodecenoyl-CoA + H2O (R04170, EC 4.2.1.17). Catalysed by enoyl-CoA hydratase: AEM38_10715; 3-hydroxyacyl-CoA dehydrogenase / enoyl-CoA hydratase / 3-hydroxybutyryl-CoA epimerase: AEM38_04070.
11) (S)-3-Hydroxydodecanoyl-CoA <=> 3-Oxododecanoyl-CoA. (S)-3-Hydroxydodecanoyl-CoA + NAD+ <=> 3-Oxododecanoyl-CoA + NADH + H+ (R04741, EC 1.1.1.35). Catalysed by 3-hydroxyacyl-CoA dehydrogenase / enoyl-CoA hydratase / 3-hydroxybutyryl-CoA epimerase: AEM38_04070.
12) 3-Oxododecanoyl-CoA <=> Decanoyl-CoA + Acetyl-CoA. Reaction R04742. No gene is listed for this step.
13) Decanoyl-CoA => trans-Dec-2-enoyl-CoA. Decanoyl-CoA + FAD <=> trans-Dec-2-enoyl-CoA + FADH2 (R04754, EC 1.3.8.7, 1.3.8.8). Catalysed by acyl-CoA dehydrogenase: AEM38_06460, AEM38_09040, AEM38_11000, AEM38_11215; long-chain-acyl-CoA dehydrogenase: AEM38_04095.
14) trans-Dec-2-enoyl-CoA <=> (S)-Hydroxydecanoyl-CoA. (S)-Hydroxydecanoyl-CoA <=> trans-Dec-2-enoyl-CoA + H2O (R04744, EC 4.2.1.17). Catalysed by enoyl-CoA hydratase: AEM38_10715; 3-hydroxyacyl-CoA dehydrogenase / enoyl-CoA hydratase / 3-hydroxybutyryl-CoA epimerase: AEM38_04070.
15) (S)-Hydroxydecanoyl-CoA <=> 3-Oxodecanoyl-CoA. Reaction R04743. No gene is listed for this step.
16) 3-Oxodecanoyl-CoA <=> Octanoyl-CoA + Acetyl-CoA. Reaction R03778. No gene is listed for this step.
17) Octanoyl-CoA => trans-Oct-2-enoyl-CoA. Octanoyl-CoA + FAD <=> trans-Oct-2-enoyl-CoA + FADH2 (R03777, EC 1.3.8.7, 1.3.8.8). Catalysed by acyl-CoA dehydrogenase: AEM38_06460, AEM38_09040, AEM38_11000, AEM38_11215; long-chain-acyl-CoA dehydrogenase: AEM38_04095.
18) trans-Oct-2-enoyl-CoA <=> (S)-3-Hydroxyoctanoyl-CoA. (S)-3-Hydroxyoctanoyl-CoA <=> trans-Oct-2-enoyl-CoA + H2O (R04746, EC 4.2.1.17). Catalysed by enoyl-CoA hydratase: AEM38_10715; 3-hydroxyacyl-CoA dehydrogenase / enoyl-CoA hydratase / 3-hydroxybutyryl-CoA epimerase: AEM38_04070.
19) (S)-3-Hydroxyoctanoyl-CoA <=> 3-Oxooctanoyl-CoA. (S)-3-Hydroxyoctanoyl-CoA + NAD+ <=> 3-Oxooctanoyl-CoA + NADH + H+ (R04745, EC 1.1.1.35). Catalysed by 3-hydroxyacyl-CoA dehydrogenase / enoyl-CoA hydratase / 3-hydroxybutyryl-CoA epimerase: AEM38_04070.
20) 3-Oxooctanoyl-CoA <=> Hexanoyl-CoA + Acetyl-CoA. Reaction R04747. No gene is listed for this step.
21) Hexanoyl-CoA => trans-Hex-2-enoyl-CoA. Hexanoyl-CoA + FAD <=> trans-Hex-2-enoyl-CoA + FADH2 (R04751, EC 1.3.8.7, 1.3.8.8). Catalysed by acyl-CoA dehydrogenase: AEM38_06460, AEM38_09040, AEM38_11000, AEM38_11215; long-chain-acyl-CoA dehydrogenase: AEM38_04095.
22) trans-Hex-2-enoyl-CoA <=> (S)-Hydroxyhexanoyl-CoA. (S)-Hydroxyhexanoyl-CoA <=> trans-Hex-2-enoyl-CoA + H2O (R04749, EC 4.2.1.17). Catalysed by enoyl-CoA hydratase: AEM38_10715; 3-hydroxyacyl-CoA dehydrogenase / enoyl-CoA hydratase / 3-hydroxybutyryl-CoA epimerase: AEM38_04070.
23) (S)-Hydroxyhexanoyl-CoA <=> 3-Oxohexanoyl-CoA. (S)-Hydroxyhexanoyl-CoA + NAD+ <=> 3-Oxohexanoyl-CoA + NADH + H+ (R04748, EC 1.1.1.35). Catalysed by 3-hydroxyacyl-CoA dehydrogenase / enoyl-CoA hydratase / 3-hydroxybutyryl-CoA epimerase: AEM38_04070.
24) 3-Oxohexanoyl-CoA <=> Butanoyl-CoA + Acetyl-CoA. Acetyl-CoA + Butanoyl-CoA <=> CoA + 3-Oxohexanoyl-CoA (R01177, EC 2.3.1.9). Catalysed by acetyl-CoA C-acetyltransferase: AEM38_00155, AEM38_00220, AEM38_02090, AEM38_04075, AEM38_06130, AEM38_08325, AEM38_14275.
25) Butanoyl-CoA <=> Crotonoyl-CoA. Butanoyl-CoA + FAD <=> FADH2 + Crotonoyl-CoA (R01175, EC 1.3.8.7). Catalysed by acyl-CoA dehydrogenase: AEM38_06460, AEM38_09040, AEM38_11000, AEM38_11215.
26) Crotonoyl-CoA <=> (S)-3-Hydroxybutanoyl-CoA. (S)-3-Hydroxybutanoyl-CoA <=> Crotonoyl-CoA + H2O (R03026, EC 4.2.1.17). Catalysed by enoyl-CoA hydratase: AEM38_10715; 3-hydroxyacyl-CoA dehydrogenase / enoyl-CoA hydratase / 3-hydroxybutyryl-CoA epimerase: AEM38_04070.
27) (S)-3-Hydroxybutanoyl-CoA <=> Acetoacetyl-CoA. (S)-3-Hydroxybutanoyl-CoA + NAD+ <=> Acetoacetyl-CoA + NADH + H+ (R01975, EC 1.1.1.35). Catalysed by 3-hydroxyacyl-CoA dehydrogenase / enoyl-CoA hydratase / 3-hydroxybutyryl-CoA epimerase: AEM38_04070.
28) Acetoacetyl-CoA <=> Acetyl-CoA. 2 Acetyl-CoA <=> CoA + Acetoacetyl-CoA (R00238, EC 2.3.1.9). Catalysed by acetyl-CoA C-acetyltransferase: AEM38_00155, AEM38_00220, AEM38_02090, AEM38_04075, AEM38_06130, AEM38_08325, AEM38_14275.

## Fatty acid biosynthesis, initiation (module M00082, complete in this genome)
1) Acetyl-CoA => Malonyl-CoA. ATP + Acetyl-CoA + HCO3- <=> ADP + Orthophosphate + Malonyl-CoA (R00742, EC 6.4.1.2). Catalysed by acetyl-CoA carboxylase, biotin carboxylase subunit: AEM38_07815; acetyl-CoA carboxylase carboxyl transferase subunit alpha: AEM38_01420; acetyl-CoA carboxylase carboxyl transferase subunit beta: AEM38_00135; acetyl-CoA carboxylase biotin carboxyl carrier protein: AEM38_07810.
2) Malonyl-CoA => Malonyl-[acyl-carrier protein]. Malonyl-CoA + Acyl-carrier protein <=> CoA + Malonyl-[acyl-carrier protein] (R01626, EC 2.3.1.39). Catalysed by [acyl-carrier-protein] S-malonyltransferase: AEM38_07890.
3) From the substrate of step 1: Acetyl-CoA => Acetyl-[acyl-carrier protein]. Reaction R01624. No gene is listed for this step.
4) Acetyl-[acyl-carrier protein] + Malonyl-[acyl-carrier protein] => Acetoacetyl-[acp]. Reaction R04355 (AEM38_03335, AEM38_07875), as in step 1 of module M00083.
Alternative to steps 3-4: Acetyl-CoA + Malonyl-[acyl-carrier protein] => Acetoacetyl-[acp]. Acetyl-CoA + Malonyl-[acyl-carrier protein] <=> Acetoacetyl-[acp] + CoA + CO2 (R10707, EC 2.3.1.180). Catalysed by 3-oxoacyl-[acyl-carrier-protein] synthase III: AEM38_08055.

## Further reactions
Hexadecanoyl-[acp] => 3-Oxostearoyl-[acp]. Hexadecanoyl-[acp] + Malonyl-[acyl-carrier protein] <=> 3-Oxostearoyl-[acp] + Acyl-carrier protein + CO2 (R07762, EC 2.3.1.179, 2.3.1.41). Catalysed by 3-oxoacyl-[acyl-carrier-protein] synthase I: AEM38_03335; 3-oxoacyl-[acyl-carrier-protein] synthase II: AEM38_07875.
3-Oxostearoyl-[acp] => (3R)-3-Hydroxyoctadecanoyl-[acyl-carrier protein]. 3-Oxostearoyl-[acp] + NADPH + H+ <=> (3R)-3-Hydroxyoctadecanoyl-[acyl-carrier protein] + NADP+ (R07763, EC 1.1.1.100). Catalysed by 3-oxoacyl-[acyl-carrier protein] reductase: AEM38_03555, AEM38_07885.
(3R)-3-Hydroxyoctadecanoyl-[acyl-carrier protein] => (2E)-Octadecenoyl-[acp]. (3R)-3-Hydroxyoctadecanoyl-[acyl-carrier protein] <=> (2E)-Octadecenoyl-[acp] + H2O (R07764, EC 2.3.1.-, 4.2.1.-). Catalysed by 3-hydroxyacyl-[acyl-carrier-protein] dehydratase: AEM38_08840.
(2E)-Octadecenoyl-[acp] => Octadecanoyl-[acyl-carrier protein]. (2E)-Octadecenoyl-[acp] + NADH + H+ <=> Octadecanoyl-[acyl-carrier protein] + NAD+ (R07765, EC 1.3.1.9). Catalysed by enoyl-[acyl-carrier protein] reductase I: AEM38_01650; enoyl-[acyl-carrier protein] reductase II: AEM38_03515, AEM38_04995.
Links Stearoyl-CoA and Oleoyl-CoA. Stearoyl-CoA + 2 Ferrocytochrome b5 + Oxygen + 2 H+ <=> Oleoyl-CoA + 2 Ferricytochrome b5 + 2 H2O (R02222, EC 1.14.19.1). Catalysed by stearoyl-CoA desaturase (Delta-9 desaturase): AEM38_01810.

## Modules complete in this genome
Fatty acid biosynthesis, initiation (M00082)
Fatty acid biosynthesis, elongation (M00083)
beta-Oxidation (M00087)
